YL45 (AGStecher/OMM12-Resource): L-cysteine biosynthesis III (from L-homocysteine)
Organism: Turicimonas muris
10 reactions and 2 genes.

reaction | equation | compartment | EC | gene rule | PMID
rxn00953_c0: L-Serine hydro-lyase (adding homocysteine) | L-Serine + Homocysteine <-> H2O + Cystathionine | cytosol | 4.2.1.22, 4.2.1.21 | QQQ96806_1 | -
rxn00742_c0: L-cystathionine cysteine-lyase (deaminating; 2-oxobutanoate-forming) | H2O + Cystathionine -> NH3 + L-Cysteine + 2-Oxobutyrate | cytosol | 4.4.1.1, 4.2.1.15 | QQQ95753_1 | -
rxn00566_c0: L-Cysteine hydrogen-sulfide-lyase (deaminating; pyruvate-forming) | H2O + L-Cysteine -> H+ + Pyruvate + NH3 + H2S | cytosol | 4.4.1.13, 4.4.1.6, 4.4.1.8 | QQQ95753_1 | -
rxn01735_c0: L-Cystine L-Cysteine-lyase (deaminating) | H2O + L-Cystine <-> Pyruvate + NH3 + Thiocysteine | cytosol | 4.4.1.13, 4.4.1.6, 4.4.1.8 | QQQ95753_1 | -
rxn05909_c0: L-serine hydro-lyase (adding hydrogen sulfide, L-cysteine-forming) | H+ + L-Serine + H2S <-> H2O + L-Cysteine | cytosol | 4.2.1.22, 4.2.1.21 | QQQ96806_1 | -
rxn03263_c0: Selenomethionine methanethiol-lyase (deaminating) | H2O + Selenomethionine <-> NH3 + 2-Oxobutyrate + Methaneselenol | cytosol | 4.4.1.1, 4.2.1.15 | QQQ95753_1 | -
rxn03374_c0: Selenocystathionine Lysteine-lyase (deaminating) | H2O + Selenocystathionine <-> NH3 + 2-Oxobutyrate + Selenocysteine | cytosol | 4.4.1.1, 4.2.1.15 | QQQ95753_1 | -
rxn03380_c0: L-Serine hydro-lyase (adding homocysteine) | L-Serine + Selenohomocysteine <-> H2O + Selenocystathionine | cytosol | 4.2.1.22, 4.2.1.21 | QQQ96806_1 | -
rxn14167_c0: 2-Aminobut-2-enoate aminohydrolase (spontaneous) | H2O + 2-Aminobut-2-enoate -> NH3 + 2-Oxobutyrate | cytosol | 4.4.1.1, 4.2.1.15 | QQQ95753_1 | -
rxn15167_c0: L-serine hydro-lyase (adding homocysteine; L-cystathionine-forming) | L-Serine + Homocysteine <-> H2O + (2R)-2-azaniumyl-4-{[(2R)-2-azaniumyl-2-carboxylatoethyl]sulfanyl}butanoate | cytosol | 4.2.1.22, 4.2.1.21 | QQQ96806_1 | -